iPfu, Genome-scale metabolic model of Pyrococcus furiosus Strain DSM 3638 (zhanglab/GEM-iPfu): "Central carbon metabolism, Pentose bisphosphate pathway"
Organism: an organism or community that the file does not name
8 reactions and 6 genes.

- Phosphate + AMP -> Adenine + D-Ribose 1,5-bisphosphate (R15P) in the cytosol. AMP phosphorylase (AMPpase) (EC 2.4.2.57), encoded by PF1607. PMID 23065974.
- Phosphate + Adenosine <-> Adenine + alpha-D-Ribose 1-phosphate (R1P) in the cytosol. Adenosine phosphorylase (APP), encoded by PF0016. PMID 25822915.
- ADP + alpha-D-Ribose 1-phosphate (R1P) -> AMP + D-Ribose 1,5-bisphosphate (R15P) in the cytosol. ADP-dependent ribose-1-phosphate 5-kinase (R1P kinase) (EC 2.7.1.212), encoded by PF1886. PMID 25822915.
- D-Ribose 1,5-bisphosphate (R15P) -> D-Ribulose 1,5-bisphosphate (RuBP) in the cytosol. Ribose 1,5-bisphosphate isomerase (R15P isomerase) (EC 5.3.1.29), encoded by PF0122. PMID 17303759.
- H2O + CO2 + D-Ribulose 1,5-bisphosphate (RuBP) <-> 2 3-Phospho-D-glycerate (3PG) in the cytosol. Ribulose 1,5-bisphosphate carboxylase (RubisCO), type III (EC 4.1.1.39), encoded by PF1156. PMID 17303759.
- Phosphate + Guanosine <-> Guanine + alpha-D-Ribose 1-phosphate (R1P) in the cytosol. Guanosine phosphorylase (GPP), encoded by PF0853. PMID 25822915.
- Phosphate + CMP -> Cytosine + D-Ribose 1,5-bisphosphate (R15P) in the cytosol. CMP phosphorylase (CMPpase) (EC 2.4.2.57), encoded by PF1607. PMID 23065974.
- Phosphate + UMP -> Uracil + D-Ribose 1,5-bisphosphate (R15P) in the cytosol. UMP phosphorylase (UMPpase) (EC 2.4.2.57), encoded by PF1607. PMID 23065974.

Genes: PF1156, PF0122, PF1607, PF1886, PF0016, PF0853